filtered-Reactions.tbl (DriesClose/Validation-PaRMMoSaHN): PWY-8279
Organism: an organism or community that the file does not name
36 reactions and 6 genes.

1. (3R)-3-Hydroxybutanoyl-[acyl-carrier-protein] hydro-lyase, EC 4.2.1.59, 4.2.1.58, 4.2.1.60, 4.2.1.61
   (R)-3-Hydroxybutanoyl-[acyl-carrier protein] → H2O + But-2-enoyl-[acyl-carrier protein]  (cytosol)
   Genes: EABAIN_02765 or EABAIN_04210

2. 3-hydroxyacyl-[acyl-carrier-protein] dehydratase (n-C4:0), EC 4.2.1.59, 4.2.1.58, 4.2.1.60, 4.2.1.61
   (R)-3-Hydroxyacyl-[acyl-carrier protein] ⇌ H2O + But-2-enoyl-[acyl-carrier protein]  (cytosol)
   Genes: EABAIN_02765 or EABAIN_04210

3. (3R)-3-Hydroxybutanoyl-[acyl-carrier-protein] hydro-lyase, EC 4.2.1.59, 4.2.1.58, 4.2.1.60, 4.2.1.61
   D-3-Hydroxyhexanoyl-[acp] ⇌ H2O + (2E)-Hexenoyl-[acp]  (cytosol)
   Genes: EABAIN_02765 or EABAIN_03965 or EABAIN_04210

4. Hexanoyl-[acyl-carrier protein]:oxoacyl- and enoyl-reducing and thioester-hydrolysing), EC 1.3.1.10, 1.3.1.104, 1.3.1.39
   H+ + NADPH + (2E)-Hexenoyl-[acp] → NADP + Hexanoyl-ACP  (cytosol)
   Genes: EABAIN_02770 or EABAIN_03965

5. hexanoyl-[acyl-carrier protein]:malonyl-[acyl-carrier-protein] C-acyltransferase (decarboxylating), EC 2.3.1.180
   H+ + Hexanoyl-ACP + Malonyl-acyl-carrierprotein- → CO2 + 3-oxooctanoyl-acp + ACP  (cytosol)
   Genes: EABAIN_03965 or EABAIN_04180 or EABAIN_04200

6. (3R)-3-Hydroxypalmitoyl-[acyl-carrier-protein] hydro-lyase, EC 4.2.1.59, 4.2.1.58, 4.2.1.60, 4.2.1.61
   R-3-hydroxypalmitoyl-acyl-carrierprotein- ⇌ H2O + (2E)-Hexadecenoyl-[acp]  (cytosol)
   Genes: EABAIN_02765 or EABAIN_03965 or EABAIN_04210

7. trans hexadecenoyl-[acp] reductase (NADPH, B-specific), EC 1.3.1.10, 1.3.1.104, 1.3.1.39
   H+ + NADPH + (2E)-Hexadecenoyl-[acp] ⇌ NADP + Palmitoyl-ACP  (cytosol)
   Genes: EABAIN_02770

8. 3-oxoacyl-[acyl-carrier-protein] synthase (n-C18:0), EC 2.3.1.179, 2.3.1.41
   H+ + Malonyl-acyl-carrierprotein- + Palmitoyl-ACP → CO2 + ACP + 3-Oxooctadecanoyl-[acyl-carrier protein]  (cytosol)
   Genes: EABAIN_04200

9. (3R)-3-Hydroxybutanoyl-[acyl-carrier-protein] hydro-lyase, EC 4.2.1.59, 4.2.1.58, 4.2.1.60, 4.2.1.61
   (R)-3-Hydroxydecanoyl-[acyl-carrier protein] ⇌ H2O + (2E)-Decenoyl-[acp]  (cytosol)
   Genes: EABAIN_02765 or EABAIN_03965 or EABAIN_04210

10. (3R)-3-Hydroxybutanoyl-[acyl-carrier-protein] hydro-lyase, EC 4.2.1.59, 4.2.1.58, 4.2.1.60, 4.2.1.61
   (R)-3-Hydroxyoctanoyl-[acyl-carrier protein] → H2O + (2E)-Octenoyl-[acp]  (cytosol)
   Genes: EABAIN_02765 or EABAIN_03965 or EABAIN_04210

11. Octanoyl-[acyl-carrier protein]:malonyl-CoA C-acyltransferase(decarboxylating, oxoacyl- and enoyl-reducing and thioester-hydrolysing), EC 1.3.1.10, 1.3.1.104, 1.3.1.39
   H+ + NADPH + (2E)-Octenoyl-[acp] → NADP + Octanoyl-ACP  (cytosol)
   Genes: EABAIN_02770 or EABAIN_03965

12. Octanoyl-[acyl-carrier protein]:malonyl-[acyl-carrier-protein] C-acyltransferase (decarboxylating), EC 2.3.1.180
   H+ + Octanoyl-ACP + Malonyl-acyl-carrierprotein- → CO2 + 3-oxodecanoyl-acp + ACP  (cytosol)
   Genes: EABAIN_03965 or EABAIN_04180 or EABAIN_04200

13. (3R)-3-Hydroxypalmitoyl-[acyl-carrier-protein] hydro-lyase, EC 4.2.1.59, 4.2.1.58, 4.2.1.60, 4.2.1.61
   HMA ⇌ H2O + (2E)-Tetradecenoyl-[acp]  (cytosol)
   Genes: EABAIN_02765 or EABAIN_03965 or EABAIN_04210

14. Tetradecanoyl-[acyl-carrier protein]:malonyl-[acyl-carrier-protein] C-acyltransferase (decarboxylating), EC 2.3.1.180
   H+ + Myristoyl-ACP + Malonyl-acyl-carrierprotein- → CO2 + 3-oxohexadecanoyl-acp + ACP  (cytosol)
   Genes: EABAIN_03965 or EABAIN_04180 or EABAIN_04200

15. butyryl-[acyl-carrier protein]:malonyl-[acyl-carrier-protein] C-acyltransferase (decarboxylating), EC 2.3.1.180
   H+ + Butyryl-ACP + Malonyl-acyl-carrierprotein- → CO2 + 3-Oxohexanoyl-[acp] + ACP  (cytosol)
   Genes: EABAIN_03965 or EABAIN_04180 or EABAIN_04200

16. Decanoyl-[acyl-carrier protein]:malonyl-[acyl-carrier-protein] C-acyltransferase (decarboxylating), EC 2.3.1.180
   H+ + Decanoyl-ACP + Malonyl-acyl-carrierprotein- → CO2 + 3-oxododecanoyl-acp + ACP  (cytosol)
   Genes: EABAIN_03965 or EABAIN_04180 or EABAIN_04200

17. Dodecanoyl-[acyl-carrier protein]: malonyl-CoA C-acyltransferase(decarboxylating, oxoacyl- and enoyl-reducing and thioester-hydrolysing), EC 1.3.1.10, 1.3.1.104, 1.3.1.39
   H+ + NADPH + (2E)-Dodecenoyl-[acp] → NADP + Dodecanoyl-ACP  (cytosol)
   Genes: EABAIN_02770 or EABAIN_03965

18. dodecanoyl-[acyl-carrier-protein]:malonyl-[acyl-carrier-protein] C-acyltransferase (decarboxylating), EC 2.3.1.180
   H+ + Dodecanoyl-ACP + Malonyl-acyl-carrierprotein- → CO2 + 3-oxotetradecanoyl-acp + ACP  (cytosol)
   Genes: EABAIN_03965 or EABAIN_04180 or EABAIN_04200

19. Acyl-[acyl-carrier protein]:NADP+ oxidoreductase (A-specific), EC 1.3.1.10, 1.3.1.104, 1.3.1.39
   H+ + NADPH + trans-2,3-Dehydroacyl-[acyl-carrier protein] → NADP + Acyl-[acyl-carrier protein]  (cytosol)
   Genes: EABAIN_02770

20. (3R)-3-Hydroxypalmitoyl-[acyl-carrier protein] hydro-lyase, EC 4.2.1.59, 4.2.1.58, 4.2.1.60, 4.2.1.61
   R-3-hydroxypalmitoyl-acyl-carrierprotein- ⇌ H2O + 2-Hexadecenoyl-[acyl-carrier protein]  (cytosol)
   Genes: EABAIN_02765 or EABAIN_04210

21. 3-hydroxyacyl-[acyl-carrier-protein] dehydratase (n-C12:1), EC 4.2.1.59, 4.2.1.58, 4.2.1.60, 4.2.1.61
   (R)-3-hydroxy-cis-dodec-5-enoyl-[acyl-carrier protein] → H2O + trans-3-cis-5-dodecenoyl-[acyl-carrier protein]  (cytosol)
   Genes: EABAIN_02765 or EABAIN_04210

22. 3-hydroxyacyl-[acyl-carrier-protein] dehydratase (n-C14:1), EC 4.2.1.59, 4.2.1.58, 4.2.1.60, 4.2.1.61
   (R)-3-hydroxy-cis-myristol-7-eoyl-[acyl-carrier protein] → H2O + trans-3-cis-7-myristoleoyl-[acyl-carrier protein]  (cytosol)
   Genes: EABAIN_02765 or EABAIN_04210

23. 3-hydroxyacyl-[acyl-carrier-protein] dehydratase (n-C16:1), EC 4.2.1.59, 4.2.1.58, 4.2.1.60, 4.2.1.61
   (R)-3-hydroxy-cis-palm-9-eoyl-[acyl-carrier protein] → H2O + trans-3-cis-9-palmitoleoyl-[acyl-carrier protein]  (cytosol)
   Genes: EABAIN_02765 or EABAIN_04210

24. 3-hydroxyacyl-[acyl-carrier-protein] dehydratase (n-C18:0), EC 4.2.1.59, 4.2.1.58, 4.2.1.60, 4.2.1.61
   R-3-Hydroxyoctadecanoyl-acyl-carrierprotein- → H2O + trans-octadec-2-enoyl-[acyl-carrier protein]  (cytosol)
   Genes: EABAIN_02765 or EABAIN_04210

25. 3-hydroxyacyl-[acyl-carrier-protein] dehydratase (n-C18:1), EC 4.2.1.59, 4.2.1.58, 4.2.1.60, 4.2.1.61
   (R)-3-hydroxy-cis-vacc-11-enoyl-[acyl-carrier protein] → H2O + trans-3-cis-11-vacceoyl-[acyl-carrier protein]  (cytosol)
   Genes: EABAIN_02765 or EABAIN_04210

26. 3-oxoacyl-[acyl-carrier-protein] synthase (n-C12:1), EC 2.3.1.179, 2.3.1.41
   H+ + Malonyl-acyl-carrierprotein- + cis-dec-3-enoyl-[acyl-carrier protein] → CO2 + ACP + 3-oxo-cis-dodec-5-enoyl-[acyl-carrier protein]  (cytosol)
   Genes: EABAIN_04200

27. 3-oxoacyl-[acyl-carrier-protein] synthase (n-C14:1), EC 2.3.1.179, 2.3.1.41
   H+ + Malonyl-acyl-carrierprotein- + cis-dodec-5-enoyl-[acyl-carrier protein] → CO2 + ACP + 3-oxo-cis-myristol-7-eoyl-[acyl-carrier protein]  (cytosol)
   Genes: EABAIN_04200

28. 3-oxoacyl-[acyl-carrier-protein] synthase (n-C16:1), EC 2.3.1.179, 2.3.1.41
   H+ + Malonyl-acyl-carrierprotein- + Tetradecenoyl-ACP → CO2 + ACP + 3-oxo-cis-palm-9-eoyl-[acyl-carrier protein]  (cytosol)
   Genes: EABAIN_04200

29. 3-oxoacyl-[acyl-carrier-protein] synthase (n-C18:1), EC 2.3.1.179, 2.3.1.41
   H+ + Malonyl-acyl-carrierprotein- + Hexadecenoyl-ACP → CO2 + ACP + 3-oxo-cis-vacc-11-enoyl-[acyl-carrier protein]  (cytosol)
   Genes: EABAIN_04200

30. b-ketoacyl synthetase (Iso-C14:0), EC 2.3.1.179, 2.3.1.41
   12 H+ + 8 NADPH + 4 Malonyl-acyl-carrierprotein- + Iso-C6:0 ACP → 4 H2O + 4 CO2 + 8 NADP + 4 ACP + Iso-C14:0 ACP  (cytosol)
   Genes: EABAIN_04200

31. b-ketoacyl synthetase (Iso-C15:0), EC 2.3.1.179, 2.3.1.41
   12 H+ + 8 NADPH + 4 Malonyl-acyl-carrierprotein- + Iso-C7:0 ACP → 4 H2O + 4 CO2 + 8 NADP + 4 ACP + iso-C15:0 ACP  (cytosol)
   Genes: EABAIN_04200

32. b-ketoacyl synthetase (C15:0), EC 2.3.1.179, 2.3.1.41
   15 H+ + 10 NADPH + 5 Malonyl-acyl-carrierprotein- + Fatty Acid (n-C5:0 ACP) → 5 H2O + 5 CO2 + 10 NADP + 5 ACP + pentadecanoyl-ACP (n-C15:0ACP)  (cytosol)
   Genes: EABAIN_04200

33. b-ketoacyl synthetase (Iso-C16:0), EC 2.3.1.179, 2.3.1.41
   15 H+ + 10 NADPH + 5 Malonyl-acyl-carrierprotein- + Iso-C6:0 ACP → 5 H2O + 5 CO2 + 10 NADP + 5 ACP + Iso-C16:0 ACP  (cytosol)
   Genes: EABAIN_04200

34. b-ketoacyl synthetase (C17:0), EC 2.3.1.179, 2.3.1.41
   18 H+ + 12 NADPH + 6 Malonyl-acyl-carrierprotein- + Fatty Acid (n-C5:0 ACP) → 6 H2O + 6 CO2 + 12 NADP + 6 ACP + heptadecanoyl-ACP (n-C17:0ACP)  (cytosol)
   Genes: EABAIN_04200

35. MALONYL-ACPDECARBOX-RXN, EC 2.3.1.179, 2.3.1.41
   H+ + Malonyl-acyl-carrierprotein- → CO2 + Acetyl-ACP  (cytosol)
   Genes: EABAIN_04200

36. Acyl-[acyl-carrier-protein]:malonyl-[acyl-carrier-protein] C-acyltransferase (decarboxylating), EC 2.3.1.180
   H+ + Malonyl-acyl-carrierprotein- + Acetyl-ACP → CO2 + Acetoacetyl-ACP + ACP  (cytosol)
   Genes: EABAIN_03965 or EABAIN_04180 or EABAIN_04200